AGORA 1.03 Actinomyces turicensis ACS-279-V-Col4: Fructose and mannose metabolism
Organism: Actinomyces turicensis ACS-279-V-Col4
9 reactions and 12 genes.

- L-fucose <-> L-fuculose in the cytosol. L-fucose isomerase (EC 5.3.1.3), encoded by g.28017.CDS.542.
- D-Mannose 1-phosphate <-> D-Mannose 6-phosphate in the cytosol. Phosphomannomutase (EC 5.4.2.8), encoded by g.28017.CDS.1377.
- D-Mannose 6-phosphate <-> D-Fructose 6-phosphate in the cytosol. Mannose-6-Phosphate Isomerase (EC 5.3.1.8), encoded by g.28017.CDS.1301.
- ATP + L-Rhamnulose -> ADP + H+ + L-Rhamnulose 1-phosphate in the cytosol. rhamnulokinase (EC 2.7.1.5), encoded by g.28017.CDS.947.
- D-glucose <-> D-Fructose in the cytosol. xylose isomerase (EC 5.3.1.5), encoded by g.28017.CDS.446 or g.28017.CDS.1653.
- ATP + D-Fructose -> ADP + D-Fructose 6-phosphate + H+ in the cytosol. Hexokinase (D-Fructose:ATP) (EC 2.7.1.1, 2.7.1.4), encoded by g.28017.CDS.1329.
- ATP + D-Fructose -> ADP + D-Fructose 1-phosphate + H+ in the cytosol. Ketohexokinase (EC 2.7.1.3), encoded by g.28017.CDS.1117 or g.28017.CDS.599.
- D-Fructose 1-phosphate <-> Dihydroxyacetone phosphate + D-Glyceraldehyde in the cytosol. D-Fructose 1-Phosphate D-Glyceraldehyde-3-Phosphate-Lyase (EC 4.1.2.13), encoded by g.28017.CDS.606.
- ATP + D-Glyceraldehyde -> ADP + Glyceraldehyde 3-phosphate + H+ in the cytosol. Triokinase (EC 2.7.1.28), encoded by g.28017.CDS.1696 or g.28017.CDS.505.

Genes: g.28017.CDS.606, g.28017.CDS.542, g.28017.CDS.1329, g.28017.CDS.1117, g.28017.CDS.599, g.28017.CDS.1301, g.28017.CDS.1377, g.28017.CDS.947, g.28017.CDS.1696, g.28017.CDS.505, g.28017.CDS.446, g.28017.CDS.1653